Cardiolipin Biosynthesis CL(18:2(9Z,12Z)/18:1(9Z)/16:1(9Z)/18:0) (SMP0217415)

Organism: Homo sapiens
Category: Metabolic

Description:
Cardiolipin (CL) is an important component of the inner mitochondrial membrane where it constitutes about 20% of the total lipid composition. It is essential for the optimal function of numerous enzymes that are involved in mitochondrial energy metabolism (Wikipedia). Cardiolipin biosynthesis occurs mainly in the mitochondria, but there also exists an alternative synthesis route for CDP-diacylglycerol that takes place in the endoplasmic reticulum. This second route may supplement this pathway. All membrane-localized enzymes are coloured dark green in the image. First, dihydroxyacetone phosphate (or glycerone phosphate) from glycolysis is used by the cytosolic enzyme glycerol-3-phosphate dehydrogenase [NAD(+)] to synthesize sn-glycerol 3-phosphate. Second, the mitochondrial outer membrane enzyme glycerol-3-phosphate acyltransferase esterifies an acyl-group to the sn-1 position of sn-glycerol 3-phosphate to form 1-acyl-sn-glycerol 3-phosphate (lysophosphatidic acid or LPA). Third, the enzyme 1-acyl-sn-glycerol-3-phosphate acyltransferase converts LPA into phosphatidic acid (PA or 1,2-diacyl-sn-glycerol 3-phosphate) by esterifying an acyl-group to the sn-2 position of the glycerol backbone. PA is then transferred to the inner mitochondrial membrane to continue cardiolipin synthesis. Fourth, magnesium-dependent phosphatidate cytidylyltransferase catalyzes the conversion of PA into CDP-diacylglycerol. Fifth, CDP-diacylglycerol--glycerol-3-phosphate 3-phosphatidyltransferase synthesizes phosphatidylglycerophosphate (PGP). Sixth, phosphatidylglycerophosphatase and protein-tyrosine phosphatase dephosphorylates PGP to form phosphatidylglycerol (PG). Last, cardiolipin synthase catalyzes the synthesis of cardiolipin by transferring a phosphatidyl group from a second CDP-diacylglycerol to PG. It requires a divalent metal cation cofactor.

References:
PMID 16678169, PMID 21173190, PMID 22409430, PMID 16460752, PMID 24549054, PMID 7772607, PMID 14702039, PMID 17974005